One subsystem of KBase model GCF_000195715.1, a genome-scale metabolic model of Bordetella pertussis Tohama I: 8 reactions and 14 genes.
The model file names no subsystems; reactions are grouped by the subsystem or pathway that their identifiers have in BiGG, VMH, KEGG or MetaCyc, so a group may be only a fragment of its pathway.

1. Cadmium-translocating P-type ATPase, EC 3.6.3.3, 3.6.3.46, 3.A.3.-.-
   H2O [cytosol] + ATP [cytosol] + Cd2+ [cytosol] -> ADP [cytosol] + Phosphate [cytosol] + H+ [cytosol] + Cd2+ [extracellular space]
   Genes: BP2722 and BP2860

2. phosphate-transporting ATPase, EC 3.6.3.27, 3.A.1.7.-, 7.3.2.1
   H2O [cytosol] + ATP [cytosol] + Phosphate [extracellular space] <-> ADP [cytosol] + 2 Phosphate [cytosol] + H+ [cytosol]
   Genes: BP1068 and BP1070 and BP1071 and BP1069

3. zinc transport via ABC system, EC 3.A.1.15.-, 7.2.2.s
   H2O [cytosol] + ATP [cytosol] + Zn2+ [extracellular space] -> ADP [cytosol] + Phosphate [cytosol] + Zn2+ [cytosol] + H+ [cytosol]
   Genes: BP3082 and BP3081 and BP3080

4. K(+)-importing ATPase, EC 3.6.3.10, 3.6.3.12, 7.2.2.d
   H2O [cytosol] + ATP [cytosol] + K+ [extracellular space] -> ADP [cytosol] + Phosphate [cytosol] + H+ [cytosol] + K+ [cytosol]
   Genes: BP2481 or BP2480 or BP2482

5. sulfate-transporting ATPase, EC 3.6.3.25
   H2O [cytosol] + ATP [cytosol] + Sulfate [extracellular space] -> ADP [cytosol] + Phosphate [cytosol] + Sulfate [cytosol] + H+ [cytosol]
   Genes: BP0966 and BP0969

6. ATP phosphohydrolase (ferric-ion-transporting), EC 3.6.3.30, 7.2.2.e
   H2O [cytosol] + ATP [cytosol] + fe3 [extracellular space] -> ADP [cytosol] + Phosphate [cytosol] + H+ [cytosol] + fe3 [cytosol]

7. Mercury (Hg+2) ABC transporter
   H2O [cytosol] + ATP [cytosol] + Hg2+ [cytosol] -> ADP [cytosol] + Phosphate [cytosol] + H+ [cytosol] + Hg2+ [extracellular space]
   Genes: BP2722 and BP2860

8. thiosulfate transport via ABC system, EC 3.6.3.25, 7.3.2.d
   H2O [cytosol] + ATP [cytosol] + H2S2O3 [extracellular space] -> ADP [cytosol] + Phosphate [cytosol] + H+ [cytosol] + H2S2O3 [cytosol]
   Genes: BP0966 or BP0969

Genes: BP2722, BP2860, BP1068, BP1070, BP1071, BP1069, BP3082, BP3081, BP3080, BP2481, BP2480, BP2482, BP0966, BP0969

Subsystem: Inorganic Ion Transport and Metabolism